Lactobacillus rhamnosus strain Lrh21 (Tjmoutinho/Lactobacillus): Pentose and glucuronate interconversions
Organism: Lacticaseibacillus rhamnosus
17 reactions and 16 genes.
The model file names no subsystems; reactions are grouped by the subsystem or pathway that their identifiers have in BiGG, VMH, KEGG or MetaCyc, so a group may be only a fragment of its pathway.

reaction | equation | compartment | EC | gene rule | PMID
rxn04082_c: L-ribulose-5-phosphate 4-epimerase | L-ribulose-5-phosphate ⇌ D-Xylulose5-phosphate | cytosol | 5.1.3.4 | 47715_._161_._peg_._1179 | -
rxn01199_c: ATP:D-xylulose 5-phosphotransferase | ATP + D-Lyxulose ⇌ ADP + H+ + D-Xylulose5-phosphate | cytosol | 2.7.1.17 | 47715_._161_._peg_._852 | -
rxn01114_c: ATP:D-ribulose 5-phosphotransferase | ATP + D-Ribulose ⇌ ADP + H+ + D-Ribulose5-phosphate | cytosol | 2.7.1.16, 2.7.1.47 | 47715_._161_._peg_._750 | -
rxn01044_c: D-xylose aldose-ketose-isomerase | Xylose ⇌ D-Lyxulose | cytosol | 5.3.1.5 | 47715_._161_._peg_._1586 | -
rxn00213_c: UTP:alpha-D-glucose-1-phosphate uridylyltransferase | UTP + Glucose-1-phosphate ⇌ PPi + UDP-glucose | cytosol | 2.7.7.9 | 47715_._161_._peg_._2830 | -
rxn04930_c: ATP:3-dehydro-L-gulonate 6-phosphotransferase | ATP + 3-Dehydro-L-gulonate ⇌ ADP + H+ + 3-keto-L-gulonate-6-phosphate | cytosol | 2.7.1.53 | 47715_._161_._peg_._794 | -
rxn01457_c: D-Galacturonate aldose-ketose-isomerase | D-Galacturonate ⇌ D-Tagaturonate | cytosol | 5.3.1.12 | 47715_._161_._peg_._2777 | -
rxn01390_c: ATP:L-xylulose 1-phosphotransferase | ATP + L-Lyxulose ⇌ ADP + H+ + L-Xylulose 1-phosphate | cytosol | 2.7.1.5 | 47715_._161_._peg_._2236 or 47715_._161_._peg_._794 | -
rxn01308_c: L-xylulose 1-phosphate glycolaldehyde-lyase (glycerone-phosphate-forming) | L-Xylulose 1-phosphate ⇌ Glycerone-phosphate + Glycolaldehyde | cytosol | 4.1.2.19 | 47715_._161_._peg_._1906 | -
rxn02321_c: L-ribulose-5-phosphate 3-epimerase | L-ribulose-5-phosphate ⇌ L-Xylulose 5-phosphate | cytosol | 5.-.-.-, 5.1.3.1, 5.1.3.22 | 47715_._161_._peg_._40 or 47715_._161_._peg_._950 | -
rxn01389_c: ATP:L-xylulose 5-phosphotransferase | ATP + L-Lyxulose ⇌ ADP + H+ + L-Xylulose 5-phosphate | cytosol | 2.7.1.53 | 47715_._161_._peg_._794 | -
rxn01775_c: D-Mannonate:NAD+ 5-oxidoreductase | NAD + D-Mannonate ⇌ NADH + H+ + D-Fructuronate | cytosol | 1.1.1.57 | 47715_._161_._peg_._2779 | -
rxn01080_c: D-glucuronate aldose-ketose-isomerase | Glucuronate ⇌ D-Fructuronate | cytosol | 5.3.1.12 | 47715_._161_._peg_._2777 | -
rxn01291_c: L-Arabitol:NADP+ 1-oxidoreductase | NADP + L-Lyxitol ⇌ NADPH + H+ + L-Arabinose | cytosol | 1.1.1.21 | 47715_._161_._peg_._1851 | -
rxn01292_c: L-Arabinose aldose-ketose-isomerase | L-Arabinose ⇌ L-Ribulose | cytosol | 5.3.1.4 | 47715_._161_._peg_._2180 | -
rxn03885_c: D-mannonate hydro-lyase | D-Mannonate → H2O + 2-keto-3-deoxygluconate | cytosol | 4.2.1.8 | 47715_._161_._peg_._2778 | -
rxn01124_c: 2-Dehydro-3-deoxy-D-gluconate:NAD+ 5-oxidoreductase | NAD + 2-keto-3-deoxygluconate ⇌ NADH + H+ + 2,5-Diketo-3-deoxy-D-gluconate | cytosol | 1.1.1.125, 1.1.1.127 | 47715_._161_._peg_._2216 or 47715_._161_._peg_._2216 | -